One subsystem of SRR9222262.asm1 (Gibbons-Lab/2021_microbiome_course_data), a genome-scale metabolic model of an organism or community that the file does not name: 16 reactions and 18 genes.
The model file names no subsystems; reactions are grouped by the subsystem or pathway that their identifiers have in BiGG, VMH, KEGG or MetaCyc, so a group may be only a fragment of its pathway.

- Coenzyme A + S Succinyldihydrolipoamide => Dihydrolipoamide + Succinyl-CoA in the cytosol. Oxoglutarate dehydrogenase (dihydrolipoamide S-succinyltransferase) (EC 2.3.1.61), encoded by k141_74_599. MetaNetX MNXR95656.
- ATP + Coenzyme A + Succinate <=> ADP + Phosphate + Succinyl-CoA in the cytosol. Succinyl-CoA synthetase (ADP-forming) (EC 6.2.1.5), encoded by k141_77_24. Rhea 17661, 17662; KEGG R00405; MetaNetX MNXR104635.
- Flavin adenine dinucleotide reduced + Fumarate => Flavin adenine dinucleotide oxidized + Succinate in the cytosol. FRD (EC 1.3.5.1), encoded by k141_67_92. Rhea 30343, 30344; KEGG R00408; MetaNetX MNXR99636.
- Fumarate + Menaquinol 8 => Menaquinone 8 + Succinate in the cytosol. Fumarate reductase, encoded by k141_24_57 or k141_67_92. Rhea 29215, 29216; MetaNetX MNXR99637.
- 2-Demethylmenaquinol 8 + Fumarate => 2-Demethylmenaquinone 8 + Succinate in the cytosol. Fumarate reductase (EC 1.3.99.1), encoded by k141_67_92. MetaNetX MNXR99639.
- Fumarate + H2O <=> L-Malate in the cytosol. Fumarase (EC 4.2.1.2), encoded by k141_25_27 or k141_36_30. Rhea 12460, 12461; KEGG R01082; MetaNetX MNXR99705.
- L-Malate + Nicotinamide adenine dinucleotide <=> H+ + Nicotinamide adenine dinucleotide - reduced + Oxaloacetate in the cytosol. Malate dehydrogenase (EC 1.1.1.299, 1.1.1.37), encoded by k141_30_161. Rhea 21432, 21433; KEGG R00342; MetaNetX MNXR101439.
- Acetyl-CoA + H2O + Oxaloacetate => Citrate + Coenzyme A + H+ in the cytosol. Citrate synthase (EC 2.3.3.1, 2.3.3.16, 2.3.3.3), encoded by k141_74_270. Rhea 16845, 16846; KEGG R00351; MetaNetX MNXR96920.
- Citrate <=> Isocitrate in the cytosol. Aconitate hydratase (EC 4.2.1.3), encoded by k141_74_272 or (k141_33_4 and k141_33_5). Rhea 10336, 10337; KEGG R01324; MetaNetX MNXR95384.
- Cis-Aconitate + H2O <=> Isocitrate in the cytosol. Aconitase (half-reaction B, Isocitrate hydro-lyase) (EC 4.2.1.3), encoded by k141_74_272. Rhea 22144, 22145; KEGG R01900; MetaNetX MNXR95387.
- Isocitrate + Nicotinamide adenine dinucleotide phosphate <=> 2-Oxoglutarate + CO2 + Nicotinamide adenine dinucleotide phosphate - reduced in the cytosol. Isocitrate dehydrogenase (NADP) (EC 1.1.1.42), encoded by k141_74_271. Rhea 19629, 19630; KEGG R00267; MetaNetX MNXR100781.
- 2-Oxoglutarate + Coenzyme A + Nicotinamide adenine dinucleotide => CO2 + Nicotinamide adenine dinucleotide - reduced + Succinyl-CoA in the cytosol. 2-Oxogluterate dehydrogenase (EC 1.2.1.52, 1.2.4.2, 1.8.1.4, 2.3.1.61), encoded by k141_67_109 or k141_74_597 or k141_74_599 or k141_74_638 or (k141_67_109 and k141_74_599) or (k141_74_597 and k141_74_599). Rhea 27786, 27787; KEGG R08549; MetaNetX MNXR95655.
- 2-Oxoglutarate + Coenzyme A + 2 Oxidized ferredoxin => CO2 + 2 Reduced ferredoxin + H+ + Succinyl-CoA in the cytosol. MNXR84838, encoded by k141_25_66 and k141_25_67.
- 2-Oxoglutarate + H+ => CO2 + Succinic semialdehyde in the cytosol. 2 oxoglutarate decarboxylase (EC 4.1.1.71), encoded by k141_74_212. Rhea 10524, 10525; KEGG R00272; MetaNetX MNXR102243.
- Citrate <=> Cis-Aconitate + H2O in the cytosol. Aconitase (half-reaction A, Citrate hydro-lyase) (EC 4.2.1.3), encoded by k141_74_272. Rhea 10228, 10229; KEGG R01325; MetaNetX MNXR95386.
- Flavin adenine dinucleotide reduced + Fumarate => Flavin adenine dinucleotide oxidized + Succinate in the cytosol. Succinate dehydrogenase (EC 1.3.5.1), encoded by k141_24_57 or k141_67_92. Rhea 30343, 30344; KEGG R00408; MetaNetX MNXR99636.

Genes: k141_74_272, k141_33_4, k141_33_5, k141_67_109, k141_74_597, k141_74_599, k141_74_638, k141_74_270, k141_67_92, k141_24_57, k141_25_27, k141_36_30, k141_74_271, k141_25_66, k141_25_67, k141_30_161, k141_74_212, k141_77_24

Subsystem: Citric Acid Cycle